AGORA2 Helicobacter pylori Hp H 16: Lipopolysaccharide biosynthesis
Organism: Helicobacter pylori Hp H 16
31 reactions and 20 genes.
Reactions are grouped by the subsystem they have in other AGORA2 strains.

- D-Arabinose 5-phosphate + H2O + Phosphoenolpyruvate <=> 3-Deoxy-D-manno-octulosonate 8-phosphate + phosphate in the cytoplasm. 3-deoxy-D-manno-octulosonic-acid 8-phosphate synthease, reversible (EC 2.5.1.55), encoded by AYS25_RS01310.
- H2O + 3-Deoxy-D-manno-octulosonate 8-phosphate => 3-Deoxy-D-manno-2-octulosonate + phosphate in the cytoplasm. 3-deoxy-manno-octulosonate-8-phosphatase (EC 3.1.3.45), encoded by AYS25_RS01195 or WP_000593717.1.
- CTP + 3-Deoxy-D-manno-2-octulosonate => CMP-3-deoxy-D-manno-octulosonate + Diphosphate in the cytoplasm. 3-deoxy-manno-octulosonate cytidylyltransferase (EC 2.7.7.38), encoded by AYS25_RS02455 or WP_000656982.1 or AYS25_RS02375.
- CMP-3-deoxy-D-manno-octulosonate + KDO-lipid IV(A) <=> CMP + H+ + KDO(2)-lipid IV(A) in the cytoplasm. 3-deoxy-D-manno-octulosonic acid transferase (EC 2.4.99.13), no gene assigned.
- Dodecanoyl-ACP (n-C12:0ACP) + KDO(2)-lipid IV(A) => acyl carrier protein + KDO(2)-lipid IV(A) with laurate in the cytoplasm. Endotoxin Synthesis (lauroyl transferase) (EC 2.3.1.-), encoded by AYS25_RS02705.
- KDO(2)-lipid IV(A) with laurate + Myristoyl-ACP (n-C14:0ACP) => acyl carrier protein + KDO(2)-lipid (A) in the cytoplasm. Endotoxin Synthesis (myristoyl transferase) (EC 2.3.1.-), no gene assigned.
- ADP-L-glycero-D-manno-heptose + KDO(2)-lipid (A) => ADP + H+ + heptosyl-kdo2-lipidA in the cytoplasm. heptosyltransferase I (LPS core synthesis) (EC 2.4.1.-), encoded by AYS25_RS02700 or WP_000684619.1.
- ADP-L-glycero-D-manno-heptose + heptosyl-kdo2-lipidA => ADP + H+ + heptosyl-heptosyl-kdo2-lipidA in the cytoplasm. heptosyltransferase II (LPS core synthesis) (EC 2.4.1.-), encoded by AYS25_RS06315 or AYS25_RS06805.
- ATP + heptosyl-heptosyl-kdo2-lipidA => ADP + H+ + phospho-heptosyl-heptosyl-kdo2-lipidA in the cytoplasm. LPS heptose kinase I (LPS core synthesis) (EC 2.7.1.166), no gene assigned.
- ADP-L-glycero-D-manno-heptose + phospho-heptosyl-heptosyl-kdo2-lipidA => ADP + H+ + heptosyl-phospho-heptosyl-heptosyl-kdo2-lipidA in the cytoplasm. heptosyltransferase III (LPS core synthesis) (EC 2.4.1.-), no gene assigned.
- ATP + heptosyl-phospho-heptosyl-heptosyl-kdo2-lipidA => ADP + H+ + phospho-heptosyl-phospho-heptosyl-heptosyl-kdo2-lipidA in the cytoplasm. LPS heptose kinase II (LPS core synthesis) (EC 2.7.1.167), no gene assigned.
- CMP-3-deoxy-D-manno-octulosonate + phospho-heptosyl-phospho-heptosyl-heptosyl-kdo2-lipidA => CMP + H+ + kdo-phospho-heptosyl-phospho-heptosyl-heptosyl-kdo2-lipidA in the cytoplasm. 3-deoxy-D-manno-octulosonic acid transferase III (LPS core biosynthesis) (EC 2.4.99.12), no gene assigned.
- dTDP-L-rhamnose + kdo-phospho-heptosyl-phospho-heptosyl-heptosyl-kdo2-lipidA => dTDP + H+ + inner core oligosaccharide lipid A (E coli) in the cytoplasm. rhamnosyltransferase I (LPS core biosynthesis) (EC 2.4.1.-), no gene assigned.
- inner core oligosaccharide lipid A (E coli) + UDPglucose => glucosyl-inner core oligosaccharide lipid A + H+ + UDP in the cytoplasm. glucosyltransferase I (LPS core synthesis) (EC 2.4.1.-), no gene assigned.
- glucosyl-inner core oligosaccharide lipid A + UDPglucose => galactosyl-glucosyl-inner core oligosaccharide lipid A + H+ + UDP in the cytoplasm. galactosyltransferase I (LPS core synthesis) (EC 2.4.1.-), no gene assigned.
- galactosyl-glucosyl-inner core oligosaccharide lipid A + UDPglucose => glucosyl-galactosyl-glucosyl-inner core oligosaccharide lipid A + H+ + UDP in the cytoplasm. glucosyltransferase II (LPS core synthesis) (EC 2.4.1.-), no gene assigned.
- glucosyl-galactosyl-glucosyl-inner core oligosaccharide lipid A + UDPglucose => glucosyl-glucosyl-galactosyl-glucosyl-inner core oligosaccharide lipid A + H+ + UDP in the cytoplasm. glucosyltransferase III (LPS core synthesis) (EC 2.4.1.-), no gene assigned.
- ADP-L-glycero-D-manno-heptose + glucosyl-glucosyl-galactosyl-glucosyl-inner core oligosaccharide lipid A => ADP + core oligosaccharide lipid A + H+ in the cytoplasm. heptosyltransferase IV (LPS core synthesis) (EC 2.4.1.56), no gene assigned.
- CMP-3-deoxy-D-manno-octulosonate + 2,3,23-Tetrakis(beta-hydroxymyristoyl)-D-glucosaminyl-1,6-beta-D-glucosamine 1,4-bisphosphate => CMP + H+ + KDO-lipid IV(A) in the cytoplasm. 3-deoxy-D-manno-octulosonic acid transferase (EC 2.4.99.12), no gene assigned.
- D-Arabinose + Pyruvate => 3-Deoxy-D-manno-2-octulosonate in the cytoplasm. 3-Deoxy-D-manno-octulosonate synthase (EC 4.1.2.23), no gene assigned.
- Sedoheptulose 7-phosphate <=> D-Glycero-D-manno-heptose 7-phosphate in the cytoplasm. sedoheptulose 7-phosphate isomerase (reversible) (EC 5.3.1.-), no gene assigned.
- ATP + D-Glycero-D-manno-heptose 7-phosphate => ADP + D-Glycero-D-manno-heptose 1,7-bisphosphate + H+ in the cytoplasm. D-glycero-D-manno-heptose 7-phosphate kinase (EC 2.7.1.167, 2.7.7.70), no gene assigned.
- D-Glycero-D-manno-heptose 1,7-bisphosphate + H2O => D-Glycero-D-manno-heptose 1-phosphate + phosphate in the cytoplasm. D-glycero-D-manno-heptose 1,7-bisphosphate phosphatase (EC 3.1.3.82, 3.1.3.83), encoded by AYS25_RS05050.
- ATP + D-Glycero-D-manno-heptose 1-phosphate + H+ => ADP-D-glycero-D-manno-heptose + Diphosphate in the cytoplasm. D-glycero-D-manno-hepose 1-phosphate adenyltransferase (EC 2.7.1.167, 2.7.7.70), no gene assigned.
- ADP-D-glycero-D-manno-heptose => ADP-L-glycero-D-manno-heptose in the cytoplasm. ADP-D-glycero-D-manno-heptose epimerase (EC 5.1.3.20), encoded by AYS25_RS05045.
- dTDP-4-dehydro-6-deoxy-L-mannose(2-) + H+ + NADPH <=> dTDP-L-rhamnose + NADP+ in the cytoplasm. dTDP-4-dehydrorhamnose reductase, reversible (EC 1.1.1.133), no gene assigned.
- H2O + UDP-3-O-(3-hydroxytetradecanoyl)-N-acetylglucosamine => Acetate + UDP-3-O-(3-hydroxytetradecanoyl)-D-glucosamine in the cytoplasm. UDP-3-O-acetylglucosamine deacetylase (EC 3.5.1.108), encoded by WP_000815171.1 or AYS25_RS03265.
- (R)-3-Hydroxytetradecanoyl-[acyl-carrier protein] + UDP-3-O-(3-hydroxytetradecanoyl)-D-glucosamine => acyl carrier protein + H+ + UDP-2,3-bis(3-hydroxytetradecanoyl)glucosamine in the cytoplasm. UDP-3-O-(3-hydroxymyristoyl)glucosamine acyltransferase (EC 2.3.1.191), encoded by AYS25_RS02280.
- 2,3-Bis(3-hydroxytetradecanoyl)-beta-D-glucosaminyl 1-phosphate + UDP-2,3-bis(3-hydroxytetradecanoyl)glucosamine => H+ + Lipid A Disaccharide + UDP in the cytoplasm. Lipid A disaccaride synthase (EC 2.4.1.182), encoded by WP_001142249.1 or AYS25_RS05085.
- ATP + Lipid A Disaccharide => ADP + H+ + 2,3,23-Tetrakis(beta-hydroxymyristoyl)-D-glucosaminyl-1,6-beta-D-glucosamine 1,4-bisphosphate in the cytoplasm. Tetraacyldisaccharide 4kinase (EC 2.7.1.130), encoded by WP_000833879.1 or AYS25_RS02945.
- H2O + UDP-2,3-bis(3-hydroxytetradecanoyl)glucosamine => 2 H+ + 2,3-Bis(3-hydroxytetradecanoyl)-beta-D-glucosaminyl 1-phosphate + UMP in the cytoplasm. UDP-sugar hydrolase (EC 3.6.1.45), no gene assigned.

Genes: AYS25_RS05045, AYS25_RS02705, AYS25_RS05050, AYS25_RS02700, WP_000684619.1, AYS25_RS06315, AYS25_RS06805, AYS25_RS02455, WP_000656982.1, AYS25_RS02375, AYS25_RS01195, WP_000593717.1, AYS25_RS01310, WP_001142249.1, AYS25_RS05085, WP_000833879.1, AYS25_RS02945, AYS25_RS02280, WP_000815171.1, AYS25_RS03265